Pathway: Degradation of aromatic compounds - Xenorhabdus taiwanensis
KEGG pathway xta01220
Organism: Xenorhabdus taiwanensis (Prokaryotes > Bacteria > Enterobacteria > Xenorhabdus)
Genes are placed on KEGG's reference pathway by orthology. The organism may not use every step.
Only part of this genome's gene assignments is listed here.
Class: Pathway map

[Reactions]
- Acetaldehyde => Acetyl-CoA. Acetaldehyde + CoA + NAD+ <=> Acetyl-CoA + NADH + H+ (R00228, EC 1.2.1.10). Catalysed by acetaldehyde dehydrogenase / alcohol dehydrogenase: adhE (TCT1_18590).
- 3,4-Dihydroxyphenylacetate => 2-Hydroxy-5-carboxymethylmuconate semialdehyde. 3,4-Dihydroxyphenylacetate + Oxygen <=> 2-Hydroxy-5-carboxymethylmuconate semialdehyde (R03303, EC 1.13.11.15). Catalysed by 3,4-dihydroxyphenylacetate 2,3-dioxygenase: hpaD (TCT1_08070).
- 2-Hydroxy-5-carboxymethylmuconate semialdehyde => 5-Carboxymethyl-2-hydroxymuconate. 2-Hydroxy-5-carboxymethylmuconate semialdehyde + NAD+ + H2O <=> 5-Carboxymethyl-2-hydroxymuconate + NADH + H+ (R04418, EC 1.2.1.60). Catalysed by 5-carboxymethyl-2-hydroxymuconic-semialdehyde dehydrogenase: hpaE (TCT1_08080).
- 4-Hydroxyphenylacetate => 3,4-Dihydroxyphenylacetate. 4-Hydroxyphenylacetate + Oxygen + NADH + H+ <=> 3,4-Dihydroxyphenylacetate + NAD+ + H2O (R02698, EC 1.14.14.9). Catalysed by flavin reductase (NADH): hpaC (TCT1_07980).
- 1-Hydroxymethylnaphthalene => 1-Naphthaldehyde. 1-Hydroxymethylnaphthalene + NAD+ <=> 1-Naphthaldehyde + NADH + H+ (R06917, EC 1.1.1.1). Catalysed by S-(hydroxymethyl)glutathione dehydrogenase / alcohol dehydrogenase: frmA (TCT1_15800); acetaldehyde dehydrogenase / alcohol dehydrogenase: adhE.
- (2-Naphthyl)methanol => 2-Naphthaldehyde. (2-Naphthyl)methanol + NAD+ <=> 2-Naphthaldehyde + NADH + H+ (R06927, EC 1.1.1.1). Catalysed by S-(hydroxymethyl)glutathione dehydrogenase / alcohol dehydrogenase: frmA; acetaldehyde dehydrogenase / alcohol dehydrogenase: adhE.
